Unassigned in Escherichia coli P0305260 11
Subsystem of AGORA2 Escherichia coli P0305260 11, a genome-scale metabolic model of Escherichia coli P0305260 11, version 2.01. It holds 5 reactions and 3 genes.

1. Propanoate:CoA ligase (AMP-forming) irreversible
   ATP + proton + Propionate -> Propinol adenylate + Diphosphate  (cytosol)
   Genes: ECP030526011_RS21865

2. Propinol Adenylate:Coa Ligase (AMP-Forming) Ec:6.2.1.17 Ec:6.2.1.1
   Propinol adenylate + Coenzyme A <-> AMP + proton + Propanoyl-CoA  (cytosol)
   Genes: ECP030526011_RS21865

3. ATP:(R)-Glycerate 3-Phosphotransferase Ec:2.7.1.31
   ATP + D-glycerate -> 3-Phospho-D-glycerate + ADP + proton  (cytosol)
   Genes: ECP030526011_RS03100

4. Isocitrate:NADP+ Oxidoreductase (Decarboxylating) Ec:1.1.1.42
   Isocitrate + Nicotinamide adenine dinucleotide phosphate <-> oxalatosuccinate(3-) + proton + Nicotinamide adenine dinucleotide phosphate - reduced  (cytosol)
   Genes: ECP030526011_RS06300

5. Oxalosuccinate:NADP+ Oxidoreductase (Decarboxylating) Ec:1.1.1.42
   oxalatosuccinate(3-) + proton -> 2-Oxoglutarate + Carbon dioxide  (cytosol)
   Genes: ECP030526011_RS06300

Genes: ECP030526011_RS06300, ECP030526011_RS21865, ECP030526011_RS03100